Cardiolipin Biosynthesis CL(8:0/15:0/i-22:0/i-22:0) (SMP0678504)

Organism: Rattus norvegicus
Category: Metabolite Pathway / Metabolic
Propagated by homology from SMP0231966

Summary
Cardiolipin (CL) is an important component of the inner mitochondrial membrane where it constitutes about 20% of the total lipid composition. It is essential for the optimal function of numerous enzymes that are involved in mitochondrial energy metabolism (Wikipedia). Cardiolipin biosynthesis occurs mainly in the mitochondria, but there also exists an alternative synthesis route for CDP-diacylglycerol that takes place in the endoplasmic reticulum. This second route may supplement this pathway. All membrane-localized enzymes are coloured dark green in the image. First, dihydroxyacetone phosphate (or glycerone phosphate) from glycolysis is used by the cytosolic enzyme glycerol-3-phosphate dehydrogenase [NAD(+)] to synthesize sn-glycerol 3-phosphate. Second, the mitochondrial outer membrane enzyme glycerol-3-phosphate acyltransferase esterifies an acyl-group to the sn-1 position of sn-glycerol 3-phosphate to form 1-acyl-sn-glycerol 3-phosphate (lysophosphatidic acid or LPA). Third, the enzyme 1-acyl-sn-glycerol-3-phosphate acyltransferase converts LPA into phosphatidic acid (PA or 1,2-diacyl-sn-glycerol 3-phosphate) by esterifying an acyl-group to the sn-2 position of the glycerol backbone. PA is then transferred to the inner mitochondrial membrane to continue cardiolipin synthesis. Fourth, magnesium-dependent phosphatidate cytidylyltransferase catalyzes the conversion of PA into CDP-diacylglycerol. Fifth, CDP-diacylglycerol--glycerol-3-phosphate 3-phosphatidyltransferase synthesizes phosphatidylglycerophosphate (PGP). Sixth, phosphatidylglycerophosphatase and protein-tyrosine phosphatase dephosphorylates PGP to form phosphatidylglycerol (PG). Last, cardiolipin synthase catalyzes the synthesis of cardiolipin by transferring a phosphatidyl group from a second CDP-diacylglycerol to PG. It requires a divalent metal cation cofactor.

References
PMID 15057822, PMID 22673903, PMID 15489334, PMID 15632090